Path2Models BMID000000142347: Glutathione metabolism
Organism: Aequorivita sublithincola (strain DSM 14238 / LMG 21431 / ACAM 643 / 9-3)
8 reactions and 6 genes.
The model assigns no subsystems; reactions are grouped by the KEGG pathway of their KEGG reaction, so a group may be only a fragment of its pathway. Arrows are two-way because the pipeline did not curate directions.

reaction | equation | compartment | EC | gene rule | PMID
MNXR48635_i: (5-Glutamyl)-peptide:amino-acid 5-glutamyltransferase | H2O + R-S-Glutathione <=> H(+) + R-S-Cysteinylglycine + L-glutamate | intracellular | 2.3.2.2 | Aeqsu_2954 | -
MNXR15854_i: R04951 | H2O + R-S-Cysteinylglycine <=> S-alkyl-L-cysteine + glycine | intracellular | 3.4.11.1, 3.4.11.2, 3.4.11.23, 3.4.13.- | Aeqsu_2331 or Aeqsu_2491 | -
MNXR718_i: L-cysteinylglycine dipeptidase | H2O + L-cysteinylglycine <=> glycine + L-cysteine zwitterion | intracellular | 3.4.11.1, 3.4.11.2, 3.4.11.23, 3.4.13.-, 3.4.13.18, 3.4.13.3 | Aeqsu_2331 or Aeqsu_2491 | -
MNXR31648_i: glutathione gamma-glutamylaminopeptidase | H2O + glutathione <=> L-cysteinylglycine + L-glutamate | intracellular | 2.3.2.2, 3.4.11.4, 3.4.19.13 | Aeqsu_2954 | -
MNXR54737_i: glutathione:L-amino-acid 5-glutamyltransferase | H(+) + an L-amino acid + glutathione <=> 5-L-glutamyl amino acid + L-cysteinylglycine | intracellular | 2.3.2.2 | Aeqsu_2954 | -
MNXR31729_i: Isocitrate:NADP+ oxidoreductase (decarboxylating) | CO(2) + 2-oxoglutarate + NADPH <=> NADP(+) + isocitrate(3-) | intracellular | 1.1.1.42 | Aeqsu_0264 | -
MNXR2826_i: glutathione:NADP+ oxidoreductase | H(+) + glutathione disulfide(2-) + NADPH <=> NADP(+) + 2 glutathione | intracellular | 1.6.4.2, 1.8.1.7 | Aeqsu_1152 | -
MNXR2828_i: glutathione:hydrogen-peroxide oxidoreductase | hydrogen peroxide + 2 glutathione <=> glutathione disulfide(2-) + 2 H2O | intracellular | 1.11.1.9 | Aeqsu_2136 | -